Biotin metabolism in Alloprevotella tannerae ATCC 51259
Subsystem of 626522.3 (emmamglass/bacterialvaginosis_interactions), a genome-scale metabolic model of Alloprevotella tannerae ATCC 51259. It holds 3 reactions and 2 genes.
The model file names no subsystems; reactions are grouped by the subsystem or pathway that their identifiers have in BiGG, VMH, KEGG or MetaCyc, so a group may be only a fragment of its pathway.
Gene identifiers with a prefix, such as bcac:CGC64_13580, appear to be sequence matches in KEGG and can belong to other species.

reaction | equation | compartment | EC | gene rule | PMID
6-Carboxyhexanoyl-Coa:L-Alanine C-Carboxyhexanoyltransferase (Decarboxylating) | Pimeloyl-CoA + L-Alanine + H+ <-> 8-Amino-7-oxononanoate + CoA + CO2 | cytosol | 2.3.1.47 | bcac:CGC64_13580 | -
Biotin:CoA ligase (AMP-forming) | BIOT + ATP -> Biotinyl-5-AMP + PPi | cytosol | 6.2.1.11, 6.3.4.10, 6.3.4.11 | bfr:BF0704 | -
Biotinyl-5'-AMP:apo-[carboxylase] ligase (AMP-forming) | Apo-[carboxylase] + Biotinyl-5-AMP <-> Holo-[carboxylase] + AMP + 2 H+ | cytosol | 6.3.4.10, 6.3.4.11, 6.3.4.15 | bfr:BF0704 | -